A KEGG organism pathway
Organism: Pseudonocardia sp. HH130629-09 (Prokaryotes > Bacteria > Actinomycetota > Pseudonocardia)
Genes are placed on KEGG's reference pathway by orthology. The organism may not use every step.

Reaction sequence 1 (genes listed for only part of it):
1) Pyruvate => (R)-2-Methylmalate. Reaction R07399. No gene is listed for this step.
2) (R)-2-Methylmalate <=> 2-Methylmaleate. (R)-2-Methylmalate <=> 2-Methylmaleate + H2O (R03896, EC 4.2.1.35). Catalysed by 3-isopropylmalate/(R)-2-methylmalate dehydratase large subunit: XF36_18755; 3-isopropylmalate/(R)-2-methylmalate dehydratase small subunit: XF36_18750.
3) 2-Methylmaleate <=> D-erythro-3-Methylmalate. 2-Methylmaleate + H2O <=> D-erythro-3-Methylmalate (R03898, EC 4.2.1.35). Catalysed by 3-isopropylmalate/(R)-2-methylmalate dehydratase large subunit: XF36_18755; 3-isopropylmalate/(R)-2-methylmalate dehydratase small subunit: XF36_18750.
4) D-erythro-3-Methylmalate <=> 2-Oxobutanoate. 2-Oxobutanoate + CO2 + NADH + H+ <=> D-erythro-3-Methylmalate + NAD+ (R00994, EC 1.1.1.85). Catalysed by 3-isopropylmalate dehydrogenase: XF36_18815.

Further reactions:
- Pyruvate => Parapyruvate. Parapyruvate <=> 2 Pyruvate (R00008, EC 4.1.3.17). Catalysed by 4-hydroxy-4-methyl-2-oxoglutarate aldolase: XF36_02960.
- Pyruvate => (S)-2-Acetolactate. (S)-2-Acetolactate + CO2 <=> 2 Pyruvate (R00226, EC 2.2.1.6). Catalysed by acetolactate synthase I/II/III large subunit: XF36_14600, XF36_18845; acetolactate synthase I/III small subunit: XF36_18840.
- Itaconate <=> Itaconyl-CoA. ATP + Itaconate + CoA <=> ADP + Orthophosphate + Itaconyl-CoA (R02404, EC 6.2.1.5). Catalysed by succinyl-CoA synthetase alpha subunit: XF36_01615; succinyl-CoA synthetase beta subunit: XF36_01610.
- Itaconyl-CoA <=> Itaconate. Succinyl-CoA + Itaconate <=> Succinate + Itaconyl-CoA (R02407, EC 2.8.3.-). Catalysed by itaconate CoA-transferase: XF36_05585.
- (S)-2-Methylmalate <=> (3S)-Citramalyl-CoA. Succinyl-CoA + (S)-2-Methylmalate <=> Succinate + (3S)-Citramalyl-CoA (R03154, EC 2.8.3.22). Catalysed by itaconate CoA-transferase: XF36_05585.

This pathway is C5-Branched dibasic acid metabolism - Pseudonocardia sp. HH130629-09.
KEGG pathway pseh00660
Class: Metabolism > Carbohydrate metabolism
